243276.9 (emmamglass/PATHGENN): Purine metabolism
Organism: Treponema pallidum subsp. pallidum str. Nichols
51 reactions and 38 genes.
The model file names no subsystems; reactions are grouped by the subsystem or pathway that their identifiers have in BiGG, VMH, KEGG or MetaCyc, so a group may be only a fragment of its pathway.
Identifiers like rbm:TEF_07415 are KEGG genes, often of other species, which seem to stand in for this genome's matching genes.

reaction | equation | compartment | EC | gene rule | PMID
rxn35429_c: Adenylate Cyclase, Nucleus | ATP → PPi + cAMP + H+ | cytosol | 4.6.1.1 | rbm:TEF_07415 or dwd:DSCW_13720 or laj:A0128_14360 or cap:CLDAP_05270 or pser:ABRG53_f005 or tpa:TP_0485 or erk:CD351_13240 or sulr:B649_05835 or spkc:KC8_06955 | -
rxn35432_c: Adenosine 3',5'-Phosphate 5'-Nucleotidohydrolase, Nucleus | H2O + cAMP → AMP + H+ | cytosol | 3.1.4.17, 3.1.4.53 | ccoh:SAMEA4530647_0482 | -
rxn35443_c: Guanylate Cyclase, Nucleus | GTP → cGMP + PPi + H+ | cytosol | 4.6.1.1, 4.6.1.2 | rbm:TEF_07415 or dwd:DSCW_13720 or laj:A0128_14360 or cap:CLDAP_05270 or pser:ABRG53_f005 or tpa:TP_0485 or erk:CD351_13240 or sulr:B649_05835 or spkc:KC8_06955 | -
rxn38233_c: 3.6.4.9-RXN | H2O + ATP → ADP + Phosphate + H+ | cytosol | 3.6.1.15, 3.6.1.3, 3.6.1.5 | tpa:TP_1036 or ges:VT84_08615 | -
rxn28560_c: Adp-Ribose Pyrophosphatase | ADPribose + H2O → AMP + ribose-5-phosphate + 2 H+ | cytosol | 3.6.1.-, 3.6.1.13, 3.6.1.21 | tpu:TPADAL_0731 | -
rxn33490_c: Sulfate Adenylyltransferase | PPi + APS → Sulfate + ATP | cytosol | 2.7.7.4 | rop:ROP_09870 or alus:STSP2_01044 or rpc:RPC_4017 or dex:HWD60_19045 or rpe:RPE_1761 | -
rxn27688_c: Adenylylsulfate Kinase | ATP + APS ⇌ ADP + 3-phosphoadenylylsulfate + H+ | cytosol | 2.7.1.25 | rop:ROP_09870 or alus:STSP2_01044 or rpc:RPC_4017 or dex:HWD60_19045 or rpe:RPE_1761 | -
rxn32386_c: Diphosphate 5-Phospho-Alpha-D-Ribosyltransferase | Guanine + PRPP → PPi + H+ + GMP | cytosol | 2.4.2.22, 2.4.2.7, 2.4.2.8 | cvo:CVOL_0419 or tpa:TP_1039 | -
rxn32176_c: Guanylate Kinase | GMP + ATP + H+ ⇌ GDP + ADP | cytosol | 2.7.4.8 | btg:BTB_502p06140 | -
rxn30908_c: 5'-AMP nucleotidase | H2O + GMP ⇌ Phosphate + Guanosine | cytosol | 3.1.3.5 | pvo:PVOR_03923 or tpa:TP_0104 or sfh:SFHH103_02859 or tpw:TPANIC_0419 | -
rxn01446_c: Deoxyguanosine:orthophosphate ribosyltransferase | Guanine + deoxyribose-1-phosphate → Deoxyguanosine + Phosphate | cytosol | 2.4.2.1, 2.4.2.4 | tpa:TP_0734 | -
rxn01985_c: Deoxyinosine:orthophosphate ribosyltransferase | HYXN + deoxyribose-1-phosphate → Deoxyinosine + Phosphate | cytosol | 2.4.2.1, 2.4.2.4 | tpa:TP_0734 | -
rxn32204_c: Deoxyadenosine Aminohydrolase | H2O + H+ + Deoxyadenosine ⇌ NH3 + Deoxyinosine | cytosol | 3.5.4.4 | tpa:TP_0045 | -
rxn19339_c: 2',3'-Cyclic GMP 3'-nucleotidohydrolase | 2',3'-Cyclic GMP + H2O ⇌ Gp + H+ | cytosol | 3.1.4.16 | pvo:PVOR_03923 or pxl:BS614_05930 | -
rxn17765_c: 3'-nucleotidase (GMP) | H2O + Gp → Phosphate + Guanosine | cytosol | 3.1.3.6 | pvo:PVOR_03923 or pxl:BS614_05930 | -
rxn19338_c: 2',3'-Cyclic AMP 3'-nucleotidohydrolase | 2',3'-Cyclic AMP + H2O ⇌ 3'-AMP + H+ | cytosol | 3.1.4.16 | pvo:PVOR_03923 or pxl:BS614_05930 | -
rxn17763_c: 3'-Adenosine monophosphate phosphohydrolase | H2O + 3'-AMP → Phosphate + Adenosine | cytosol | 3.1.3.6 | pvo:PVOR_03923 or pxl:BS614_05930 | -
rxn30188_c: Purine Nucleoside Phosphorylase | Adenosine + Phosphate ⇌ Adenine + Ribose 1-phosphate | cytosol | 2.4.2.1 | tpa:TP_0734 | -
rxn01859_c: Deoxyadenosine:orthophosphate ribosyltransferase | Adenine + deoxyribose-1-phosphate → Deoxyadenosine + Phosphate | cytosol | 2.4.2.1 | tpa:TP_0734 | -
rxn38024_c: ADENPRIBOSYLTRAN-RXN | PRPP + Adenine → PPi + AMP + H+ | cytosol | 2.4.2.7, 2.4.2.8 | tpa:TP_1039 | -
rxn01358_c: Inosine:Phosphate Alpha-D-Ribosyltransferase | HYXN + Ribose 1-phosphate → Inosine + Phosphate | cytosol | 2.4.2.1, 2.4.2.15 | tpa:TP_0734 | -
rxn30907_c: 5'-AMP nucleotidase | IMP + H2O ⇌ Phosphate + Inosine | cytosol | 3.1.3.5, 3.1.3.99 | pvo:PVOR_03923 or tpa:TP_0104 or sfh:SFHH103_02859 or tpw:TPANIC_0419 | -
rxn31942_c: Adenosine Deaminase | H2O + H+ + Adenosine ⇌ NH3 + Inosine | cytosol | 3.5.4.4 | tpa:TP_0045 | -
rxn33382_c: Xanthosine:Orthophosphate Ribosyltransferase | XAN + Ribose 1-phosphate → Xanthosine + Phosphate | cytosol | 2.4.2.-, 2.4.2.1 | tpa:TP_0734 | -
rxn30189_c: Purine Nucleoside Phosphorylase | Guanine + Ribose 1-phosphate → Guanosine + Phosphate | cytosol | 2.4.2.1, 2.4.2.15 | tpa:TP_0734 | -
rxn31973_c: 5'-Nucleotidase | H2O + AMP → Phosphate + Adenosine | cytosol | 3.1.3.5 | pvo:PVOR_03923 or tpa:TP_0104 or sfh:SFHH103_02859 or tpw:TPANIC_0419 | -
rxn33474_c: 2'-Deoxyadenosine 5'-monophosphate phosphohydrolase | dAMP + H2O → Phosphate + Deoxyadenosine | cytosol | 3.1.3.5 | pvo:PVOR_03923 or tpa:TP_0104 or sfh:SFHH103_02859 or tpw:TPANIC_0419 | -
rxn33412_c: Guanosine-5'-Triphosphate,3'-Diphosphate Pyrophosphatase | Guanosine 5'-triphosphate,3'-diphosphate + H2O → Guanosine 3',5'-bis(diphosphate) + Phosphate + H+ | cytosol | 3.6.1.11, 3.6.1.40 | tcm:HL41_06670 | -
rxn01962_c: XTP pyrophosphohydrolase | XTP + H2O → PPi + 2 H+ + XMP | cytosol | 3.6.1.-, 3.6.1.19, 3.6.1.66 | tpa:TP_0778 or tpa:TP_0438 | -
rxn33762_c: Xanthosine 5'-Phosphate Phosphohydrolase | H2O + XMP → Phosphate + Xanthosine | cytosol | 3.1.3.5 | pvo:PVOR_03923 or tpa:TP_0104 or sfh:SFHH103_02859 or tpw:TPANIC_0419 | -
rxn27944_c: IMP dehydrogenase | H2O + NAD + IMP ⇌ NADH + H+ + XMP | cytosol | 1.1.1.205 | aps:CFPG_756 | -
rxn33568_c: GTP diphosphohydrolase (diphosphate-forming) | H2O + GTP → PPi + 2 H+ + GMP | cytosol | 3.6.1.19, 3.6.1.8 | tpa:TP_0778 or tpa:TP_0438 | -
rxn03039_c: 1-(5'-Phosphoribosyl)-5-Amino-4-Imidazolecarboxamide:Pyrophosphate Phosphoribosyltransferase | 5-Amino-4-imidazolecarboxyamide + PRPP → AICAR + PPi + H+ | cytosol | 2.4.2.7 | tpa:TP_1039 | -
rxn30429_c: 2'-Deoxyguanosine 5'-diphosphate:oxidized-thioredoxin | GDP + trdrd ⇌ H2O + dGDP + trdox | cytosol | 1.17.4.1 | tpa:TP_0053 or tpa:TP_1008 | -
rxn32939_c: Dgmp Phosphotransferase | dGMP + ATP + H+ ⇌ dGDP + ADP | cytosol | 2.7.4.12, 2.7.4.8 | btg:BTB_502p06140 | -
rxn33383_c: Dgdp Phosphotransferase | ATP + dGDP ⇌ ADP + dGTP | cytosol | 2.7.4.6 | tpa:TP_1010 | -
rxn32974_c: 2'-Deoxyguanosine 5'-triphosphate diphosphohydrolase | H2O + dGTP → PPi + 2 H+ + dGMP | cytosol | 3.6.1.-, 3.6.1.19 | tpa:TP_0778 or tpa:TP_0438 | -
rxn32378_c: 2'-Deoxyguanosine 5'-monophosphate phosphohydrolase | H2O + dGMP → Phosphate + Deoxyguanosine | cytosol | 3.1.3.5 | pvo:PVOR_03923 or tpa:TP_0104 or sfh:SFHH103_02859 or tpw:TPANIC_0419 | -
rxn30428_c: 2'-Deoxyadenosine 5'-diphosphate:oxidized-thioredoxin | ADP + trdrd ⇌ H2O + dADP + trdox | cytosol | 1.17.4.1 | tpa:TP_0053 or tpa:TP_1008 | -
rxn32473_c: Atp:Damp Phosphotransferase | ATP + H+ + dAMP ⇌ ADP + dADP | cytosol | 2.7.4.11, 2.7.4.3 | tpa:TP_0595 | -
rxn31847_c: Dadp Phosphotransferase | ATP + dADP ⇌ ADP + dATP | cytosol | 2.7.4.6 | tpa:TP_1010 | -
rxn27685_c: Adenylokinase | ATP + AMP + H+ ⇌ 2 ADP | cytosol | 2.7.4.3 | tpa:TP_0595 | -
rxn33573_c: ATP:IDP phosphotransferase | ATP + IDP ⇌ ADP + ITP | cytosol | 2.7.4.6 | tpa:TP_1010 | -
rxn32148_c: Inosine 5'-triphosphate pyrophosphohydrolase | H2O + ITP → PPi + 2 H+ + IMP | cytosol | 3.6.1.-, 3.6.1.19, 3.6.1.8 | tpa:TP_0778 or tpa:TP_0438 | -
rxn14393_c: ATP:ADP phosphatransferase | → | several | - | tpa:TP_1010 | - Closed in the default model.
rxn33024_c: Gdp Phosphotransferase | ATP + GDP ⇌ ADP + GTP | cytosol | 2.7.4.6 | tpa:TP_1010 | -
rxn02517_c: Atp:Didp Phosphotransferase | dIDP + ATP ⇌ dITP + ADP | cytosol | 2.7.4.6 | tpa:TP_1010 | -
rxn02518_c: 2'-Deoxyinosine-5'-triphosphate pyrophosphohydrolase | dITP + H2O → dIMP + PPi + 2 H+ | cytosol | 3.6.1.-, 3.6.1.19 | tpa:TP_0778 or tpa:TP_0438 | -
rxn32917_c: Hypoxanthine:Nad+ Oxidoreductase | H2O + NAD + HYXN ⇌ NADH + H+ + XAN | cytosol | 1.17.1.4 | tpw:TPANIC_0079 or ssm:Spirs_1328 | -
rxn33365_c: Xmp:Pyrophosphate Phosphoribosyltransferase | PRPP + XAN → XMP + PPi + H+ | cytosol | 2.4.2.22, 2.4.2.8 | cvo:CVOL_0419 | -
rxn31779_c: Xanthine Dehydrogenase | H2O + NAD + XAN ⇌ Urate + NADH + H+ | cytosol | 1.1.1.204, 1.17.1.4 | tpw:TPANIC_0079 or ssm:Spirs_1328 | -

Genes: rbm:TEF_07415, dwd:DSCW_13720, laj:A0128_14360, cap:CLDAP_05270, pser:ABRG53_f005, tpa:TP_0485, erk:CD351_13240, sulr:B649_05835, spkc:KC8_06955, tpa:TP_1036, ges:VT84_08615, tpu:TPADAL_0731, btg:BTB_502p06140, rop:ROP_09870, alus:STSP2_01044, rpc:RPC_4017, dex:HWD60_19045, rpe:RPE_1761, cvo:CVOL_0419, tpa:TP_1039, ccoh:SAMEA4530647_0482, tpa:TP_0734, pvo:PVOR_03923, pxl:BS614_05930, tpa:TP_0104, sfh:SFHH103_02859, tpw:TPANIC_0419, tcm:HL41_06670, tpa:TP_0778, tpa:TP_0438, tpa:TP_0045, aps:CFPG_756, tpa:TP_0053, tpa:TP_1008, tpa:TP_0595, tpa:TP_1010, tpw:TPANIC_0079, ssm:Spirs_1328